A KEGG organism pathway
Organism: Actinomadura welshii (Prokaryotes > Bacteria > Actinomycetota > Actinomadura)
The steps and any description are KEGG's general ones. This genome's genes are matched to them by orthology.

## Reaction sequence 1 (genes listed for only part of it)
Step 1: Sulfate => Adenylyl sulfate. ATP + Sulfate <=> Diphosphate + Adenylyl sulfate (R00529, EC 2.7.7.4). Catalysed by sulfate adenylyltransferase subunit 1: ACN3XK_11575, ACN3XK_12630; sulfate adenylyltransferase subunit 2: cysD (ACN3XK_11570), cysD (ACN3XK_12625); sulfate adenylyltransferase: cysC (ACN3XK_11655), cysC (ACN3XK_12710).
Step 2: Adenylyl sulfate => 3'-Phosphoadenylyl sulfate. Reaction R00509. No gene is listed for this step.
Step 3: 3'-Phosphoadenylyl sulfate => Sulfite. Thioredoxin + 3'-Phosphoadenylyl sulfate <=> Thioredoxin disulfide + Sulfite + Adenosine 3',5'-bisphosphate (R02021, EC 1.8.4.8). Catalysed by phosphoadenosine phosphosulfate reductase: ACN3XK_20570, ACN3XK_22690.
Step 4: Sulfite => Hydrogen sulfide. Hydrogen sulfide + 6 Oxidized ferredoxin + 3 H2O <=> Sulfite + 6 Reduced ferredoxin + 6 H+ (R00859, EC 1.8.7.1). Catalysed by sulfite reductase (ferredoxin): ACN3XK_20580, ACN3XK_22700.

## Further reactions
- Hydrogen sulfide => L-Cysteine. O-Acetyl-L-serine + Hydrogen sulfide <=> L-Cysteine + Acetate (R00897, EC 2.5.1.47). Catalysed by cysteine synthase: ACN3XK_51000.

This pathway is Sulfur cycle - Actinomadura welshii.
KEGG pathway aws01320
Class: Pathway map

Sulfur is one of the six most common chemical elements CHNOPS that constitute living organisms. This map shows a biogeochemical cycle of sulfur compounds and how different microorganisms are responsible for chemical transformations under different environments including atmospheric, hydrospheric and lithospheric environments. Details of chemical reactions and responsible enzymes are shown in map00920 for Sulfur metabolism. Here chemical transformations are represented by KEGG modules, including sulfur reduction from elemental sulfur to hydrogen sulfide by sulfur-reducing bacteria and archaea, sulfide oxidation from hydrogen sulfide to elemental sulfur by sulfur-oxidizing phototrophs, sulfur oxidataion from thiosulfate to sulfate by sulfur-oxidizing chemotrophs, dissimilatory sulfate reduction by sulfate-reducing bacteria and archaea, and assimilatory sulfate reduction by both prokaryotes and eukaryotes excluding animals.
